Cardiolipin Biosynthesis CL(18:0/16:1(9Z)/20:4(5Z,8Z,11Z,14Z)/18:0) (SMP0093467, PW094488)

Organism: Rattus norvegicus
Category: Metabolic

Steps
1. NADH + Dihydroxyacetone phosphate + Hydrogen Ion => NAD + Glycerol 3-phosphate; enzyme: Glycerol-3-phosphate dehydrogenase [NAD(+)], cytoplasmic (Gpd1l)
2. Stearoyl-CoA + Glycerol 3-phosphate => Coenzyme A + LPA(18:0/0:0); enzyme: Glycerol-3-phosphate acyltransferase 2, mitochondrial (Gpat2)
3. LPA(18:0/0:0) + Palmitoleyl-CoA => Coenzyme A + PA(18:0/16:1(9Z)); enzyme: 1-acylglycerol-3-phosphate O-acyltransferase 1
4. Transport: PA(18:0/16:1(9Z)) [Mitochondrial Outer Membrane] => PA(18:0/16:1(9Z)) [Mitochondrial Inner Membrane]
5. Cytidine triphosphate + PA(18:0/16:1(9Z)) => Pyrophosphate + CDP-DG(18:0/16:1(9Z)); enzyme: Phosphatidate cytidylyltransferase (Cds2); EC 2.7.7.41
6. CDP-DG(18:0/16:1(9Z)) + Glycerol 3-phosphate => Cytidine monophosphate + PGP(18:0/16:1(9Z)); enzyme: CDP-diacylglycerol--glycerol-3-phosphate 3-phosphatidyltransferase (Pgs1); EC 2.7.8.5
7. Water + PGP(18:0/16:1(9Z)) => PG(18:0/16:1(9Z)) + Phosphate; enzyme: Phosphatidylglycerophosphatase and protein-tyrosine phosphatase 1 (Ptpmt1)
8. CDP-DG(20:4(5Z,8Z,11Z,14Z)/18:0) + PG(18:0/16:1(9Z)) => Cytidine monophosphate + CL(18:0/16:1(9Z)/20:4(5Z,8Z,11Z,14Z)/18:0); enzyme: Cardiolipin synthase (CMP-forming) (Crls1)

Linked pathways
Glycolysis via Dihydroxyacetone phosphate

Proteins
Phosphatidate cytidylyltransferase (Cds2, G3V8W2); Phosphatidylglycerophosphatase and protein-tyrosine phosphatase 1 (Ptpmt1, G3V7B6); CDP-diacylglycerol--glycerol-3-phosphate 3-phosphatidyltransferase (Pgs1, D4A5W8); Cardiolipin synthase (CMP-forming) (Crls1, Q5U2V5); Glycerol-3-phosphate dehydrogenase [NAD(+)] (Gpd1l, D3ZAP9); Glycerol-3-phosphate acyltransferase 2, mitochondrial (Gpat2, D3ZI76); 1-acylglycerol-3-phosphate O-acyltransferase 1

Metabolites
CDP-DG(18:0/16:1(9Z)); CDP-DG(20:4(5Z,8Z,11Z,14Z)/18:0); CL(18:0/16:1(9Z)/20:4(5Z,8Z,11Z,14Z)/18:0); Coenzyme A; Cytidine monophosphate; Cytidine triphosphate; Dihydroxyacetone phosphate; Glycerol 3-phosphate; Hydrogen Ion; LPA(18:0/0:0); NAD; NADH; PA(18:0/16:1(9Z)); PG(18:0/16:1(9Z)); PGP(18:0/16:1(9Z)); Palmitoleyl-CoA; Phosphate; Pyrophosphate; Stearoyl-CoA; Water

Description
Cardiolipin (CL) is an important component of the inner mitochondrial membrane where it constitutes about 20% of the total lipid composition. It is essential for the optimal function of numerous enzymes that are involved in mitochondrial energy metabolism (Wikipedia). Cardiolipin biosynthesis occurs mainly in the mitochondria, but there also exists an alternative synthesis route for CDP-diacylglycerol that takes place in the endoplasmic reticulum. This second route may supplement this pathway. All membrane-localized enzymes are coloured dark green in the image. First, dihydroxyacetone phosphate (or glycerone phosphate) from glycolysis is used by the cytosolic enzyme glycerol-3-phosphate dehydrogenase [NAD(+)] to synthesize sn-glycerol 3-phosphate. Second, the mitochondrial outer membrane enzyme glycerol-3-phosphate acyltransferase esterifies an acyl-group to the sn-1 position of sn-glycerol 3-phosphate to form 1-acyl-sn-glycerol 3-phosphate (lysophosphatidic acid or LPA). Third, the enzyme 1-acyl-sn-glycerol-3-phosphate acyltransferase converts LPA into phosphatidic acid (PA or 1,2-diacyl-sn-glycerol 3-phosphate) by esterifying an acyl-group to the sn-2 position of the glycerol backbone. PA is then transferred to the inner mitochondrial membrane to continue cardiolipin synthesis. Fourth, magnesium-dependent phosphatidate cytidylyltransferase catalyzes the conversion of PA into CDP-diacylglycerol. Fifth, CDP-diacylglycerol--glycerol-3-phosphate 3-phosphatidyltransferase synthesizes phosphatidylglycerophosphate (PGP). Sixth, phosphatidylglycerophosphatase and protein-tyrosine phosphatase dephosphorylates PGP to form phosphatidylglycerol (PG). Last, cardiolipin synthase catalyzes the synthesis of cardiolipin by transferring a phosphatidyl group from a second CDP-diacylglycerol to PG. It requires a divalent metal cation cofactor.